Porphyrin and chlorophyll metabolism in Bartonella australis (strain Aust/NH1)
Subsystem of Path2Models BMID000000142495, a genome-scale metabolic model of Bartonella australis (strain Aust/NH1). It holds 7 reactions and 8 genes.
The model assigns no subsystems; reactions are grouped by the KEGG pathway of their KEGG reaction, so a group may be only a fragment of its pathway. Arrows are two-way because the pipeline did not curate directions.

reaction | equation | compartment | EC | gene rule | PMID
protoheme IX farnesyltransferase | H2O + heme b + Farnesyl diphosphate <-> diphosphate(3-) + ferroheme o | intracellular | 2.5.1.- | BAnh1_03660 | -
R07412 | ferroheme o <-> heme a | intracellular | - | BAnh1_05820 | -
L-glutamate:tRNA(Glu) ligase (AMP-forming) | ATP + L-glutamate + tRNA(Glu) <-> diphosphate(3-) + AMP + L-glutamyl-tRNA(Glu) | intracellular | 6.1.1.17, 6.1.1.24 | BAnh1_05590 or BAnh1_05650 | -
hydrogenobyrinic-acid-a,c-diamide:cobalt cobalt-ligase (ADP-forming) | H2O + ATP + Co(2+) + hydrogenobyrinate a,c-diamide <-> 3 H(+) + ADP + phosphate + cob(II)yrinic acid a,c diamide(4-) | intracellular | 6.6.1.2 | BAnh1_12240 or BAnh1_12250 | -
Nicotinate-nucleotide:dimethylbenzimidazole phospho-D-ribosyltransferase | H(+) + alpha-ribazole 5'-phosphate(2-) + nicotinate <-> 5,6-dimethylbenzimidazole + nicotinate beta-D-ribonucleotide | intracellular | 2.4.2.21 | BAnh1_06110 | -
coproporphyrinogen-III:S-adenosyl-L-methionine oxidoreductase(decarboxylating) | 2 CO(2) + 2 5'-deoxyadenosine + protoporphyrinogen(2-) + 2 L-methionine zwitterion <-> 2 S-adenosyl-L-methionine + coproporphyrinogen III(4-) | intracellular | 1.3.99.22 | BAnh1_00460 | -
Coproporphyrinogen:oxygen oxidoreductase(decarboxylating) | 2 H(+) + dioxygen + coproporphyrinogen III(4-) <-> 2 CO(2) + 2 H2O + protoporphyrinogen(2-) | intracellular | 1.3.3.3 | BAnh1_00460 | -